blankName (saracardoso/Metabolic_Models): Keratan sulfate biosynthesis
Organism: Homo sapiens
59 reactions and 22 genes.

- CMP-N-acetylneuraminate + l2fn2m2masn → CMP + H+ + keratan sulfate I biosynthesis, precursor 1 in the Golgi apparatus. MAR07335 (EC 2.4.99.6), encoded by ST3GAL4 or ST3GAL3. MetaNetX MNXR104124.
- keratan sulfate I biosynthesis, precursor 1 + UDP-N-acetylglucosamine → H+ + keratan sulfate I biosynthesis, precursor 2 + UDP in the Golgi apparatus. MAR07336, encoded by B3GNT7 or B3GNT2 or B4GAT1 or QTGAL or B3GNT4 or B3GNT8 or B3GNT3. MetaNetX MNXR95518.
- keratan sulfate I biosynthesis, precursor 2 + UDP-galactose → H+ + keratan sulfate I biosynthesis, precursor 3 + UDP in the Golgi apparatus. MAR07337, encoded by B4GALT1 or B4GALT2 or B4GALT5 or B4GALT3. MetaNetX MNXR99818.
- keratan sulfate I biosynthesis, precursor 3 + UDP-N-acetylglucosamine → H+ + keratan sulfate I biosynthesis, precursor 4 + UDP in the Golgi apparatus. MAR07338, encoded by B3GNT7 or B3GNT2 or B4GAT1 or QTGAL or B3GNT4 or B3GNT8 or B3GNT3. MetaNetX MNXR95519.
- keratan sulfate I biosynthesis, precursor 4 + PAPS → H+ + keratan sulfate I biosynthesis, precursor 5 + PAP in the Golgi apparatus. MAR07339 (EC 2.8.2.-), encoded by CHST5 or CHST4 or CHST2 or CHST6. MetaNetX MNXR104203.
- keratan sulfate I biosynthesis, precursor 5 + UDP-galactose → H+ + keratan sulfate I biosynthesis, precursor 6 + UDP in the Golgi apparatus. MAR07340, encoded by B4GALT1 or B4GALT2 or B4GALT5 or B4GALT3. MetaNetX MNXR99819.
- keratan sulfate I biosynthesis, precursor 6 + UDP-N-acetylglucosamine → H+ + keratan sulfate I biosynthesis, precursor 7 + UDP in the Golgi apparatus. MAR07341, encoded by B3GNT7 or B3GNT2 or B4GAT1 or QTGAL or B3GNT4 or B3GNT8 or B3GNT3. MetaNetX MNXR95520.
- keratan sulfate I biosynthesis, precursor 7 + PAPS → H+ + keratan sulfate I biosynthesis, precursor 8 + PAP in the Golgi apparatus. MAR07342 (EC 2.8.2.-), encoded by CHST5 or CHST4 or CHST2 or CHST6. MetaNetX MNXR104204.
- keratan sulfate I biosynthesis, precursor 8 + UDP-galactose → H+ + keratan sulfate I biosynthesis, precursor 9 + UDP in the Golgi apparatus. MAR07343, encoded by B4GALT1 or B4GALT2 or B4GALT5 or B4GALT3. MetaNetX MNXR99820.
- keratan sulfate I biosynthesis, precursor 9 + UDP-N-acetylglucosamine → H+ + keratan sulfate I biosynthesis, precursor 10 + UDP in the Golgi apparatus. MAR07344, encoded by B3GNT7 or B3GNT2 or B4GAT1 or QTGAL or B3GNT4 or B3GNT8 or B3GNT3. MetaNetX MNXR95521.
- keratan sulfate I biosynthesis, precursor 10 + PAPS → H+ + keratan sulfate I biosynthesis, precursor 11 + PAP in the Golgi apparatus. MAR07345 (EC 2.8.2.-), encoded by CHST5 or CHST4 or CHST2 or CHST6. MetaNetX MNXR104205.
- keratan sulfate I biosynthesis, precursor 11 + UDP-galactose → H+ + keratan sulfate I biosynthesis, precursor 12 + UDP in the Golgi apparatus. MAR07346, encoded by B4GALT1 or B4GALT2 or B4GALT5 or B4GALT3. MetaNetX MNXR99821.
- keratan sulfate I biosynthesis, precursor 12 + UDP-N-acetylglucosamine → H+ + keratan sulfate I biosynthesis, precursor 13 + UDP in the Golgi apparatus. MAR07347, encoded by B3GNT7 or B3GNT2 or B4GAT1 or QTGAL or B3GNT4 or B3GNT8 or B3GNT3. MetaNetX MNXR95522.
- keratan sulfate I biosynthesis, precursor 13 + PAPS → H+ + keratan sulfate I biosynthesis, precursor 14 + PAP in the Golgi apparatus. MAR07348 (EC 2.8.2.-), encoded by CHST5 or CHST4 or CHST2 or CHST6. MetaNetX MNXR104206.
- keratan sulfate I biosynthesis, precursor 14 + UDP-galactose → H+ + keratan sulfate I biosynthesis, precursor 15 + UDP in the Golgi apparatus. MAR07349, encoded by B4GALT1 or B4GALT2 or B4GALT5 or B4GALT3. MetaNetX MNXR99802.
- keratan sulfate I biosynthesis, precursor 15 + UDP-N-acetylglucosamine → H+ + keratan sulfate I biosynthesis, precursor 16 + UDP in the Golgi apparatus. MAR07350, encoded by B3GNT7 or B3GNT2 or B4GAT1 or QTGAL or B3GNT4 or B3GNT8 or B3GNT3. MetaNetX MNXR95523.
- keratan sulfate I biosynthesis, precursor 16 + PAPS → H+ + keratan sulfate I biosynthesis, precursor 17 + PAP in the Golgi apparatus. MAR07351 (EC 2.8.2.-), encoded by CHST5 or CHST4 or CHST2 or CHST6. MetaNetX MNXR104207.
- keratan sulfate I biosynthesis, precursor 17 + UDP-galactose → H+ + keratan sulfate I biosynthesis, precursor 18 + UDP in the Golgi apparatus. MAR07352, encoded by B4GALT1 or B4GALT2 or B4GALT5 or B4GALT3. MetaNetX MNXR99803.
- keratan sulfate I biosynthesis, precursor 18 + UDP-N-acetylglucosamine → H+ + keratan sulfate I biosynthesis, precursor 19 + UDP in the Golgi apparatus. MAR07353, encoded by B3GNT7 or B3GNT2 or B4GAT1 or QTGAL or B3GNT4 or B3GNT8 or B3GNT3. MetaNetX MNXR95506.
- keratan sulfate I biosynthesis, precursor 19 + PAPS → H+ + keratan sulfate I biosynthesis, precursor 20 + PAP in the Golgi apparatus. MAR07354 (EC 2.8.2.-), encoded by CHST5 or CHST4 or CHST2 or CHST6. MetaNetX MNXR104208.
- keratan sulfate I biosynthesis, precursor 20 + UDP-galactose → H+ + keratan sulfate I biosynthesis, precursor 21 + UDP in the Golgi apparatus. MAR07355, encoded by B4GALT1 or B4GALT2 or B4GALT5 or B4GALT3. MetaNetX MNXR99804.
- keratan sulfate I biosynthesis, precursor 21 + UDP-N-acetylglucosamine → H+ + keratan sulfate I biosynthesis, precursor 22 + UDP in the Golgi apparatus. MAR07356, encoded by B3GNT7 or B3GNT2 or B4GAT1 or QTGAL or B3GNT4 or B3GNT8 or B3GNT3. MetaNetX MNXR95507.
- keratan sulfate I biosynthesis, precursor 22 + PAPS → H+ + keratan sulfate I biosynthesis, precursor 23 + PAP in the Golgi apparatus. MAR07357 (EC 2.8.2.-), encoded by CHST5 or CHST4 or CHST2 or CHST6. MetaNetX MNXR104184.
- keratan sulfate I biosynthesis, precursor 23 + UDP-galactose → H+ + keratan sulfate I biosynthesis, precursor 24 + UDP in the Golgi apparatus. MAR07358, encoded by B4GALT1 or B4GALT2 or B4GALT5 or B4GALT3. MetaNetX MNXR99805.
- keratan sulfate I biosynthesis, precursor 24 + UDP-N-acetylglucosamine → H+ + keratan sulfate I biosynthesis, precursor 25 + UDP in the Golgi apparatus. MAR07359, encoded by B3GNT7 or B3GNT2 or B4GAT1 or QTGAL or B3GNT4 or B3GNT8 or B3GNT3. MetaNetX MNXR95508.
- keratan sulfate I biosynthesis, precursor 25 + PAPS → H+ + keratan sulfate I biosynthesis, precursor 26 + PAP in the Golgi apparatus. MAR07360 (EC 2.8.2.-), encoded by CHST5 or CHST4 or CHST2 or CHST6. MetaNetX MNXR104185.
- keratan sulfate I biosynthesis, precursor 26 + UDP-galactose → H+ + keratan sulfate I biosynthesis, precursor 27 + UDP in the Golgi apparatus. MAR07361, encoded by B4GALT1 or B4GALT2 or B4GALT5 or B4GALT3. MetaNetX MNXR99806.
- keratan sulfate I biosynthesis, precursor 27 + UDP-N-acetylglucosamine → H+ + keratan sulfate I biosynthesis, precursor 28 + UDP in the Golgi apparatus. MAR07362, encoded by B3GNT7 or B3GNT2 or B4GAT1 or QTGAL or B3GNT4 or B3GNT8 or B3GNT3. MetaNetX MNXR95509.
- keratan sulfate I biosynthesis, precursor 28 + PAPS → H+ + keratan sulfate I biosynthesis, precursor 29 + PAP in the Golgi apparatus. MAR07363 (EC 2.8.2.-), encoded by CHST5 or CHST4 or CHST2 or CHST6. MetaNetX MNXR104186.
- keratan sulfate I biosynthesis, precursor 29 + UDP-galactose → H+ + keratan sulfate I biosynthesis, precursor 30 + UDP in the Golgi apparatus. MAR07364, encoded by B4GALT1 or B4GALT2 or B4GALT5 or B4GALT3. MetaNetX MNXR99807.
- keratan sulfate I biosynthesis, precursor 30 + UDP-N-acetylglucosamine → H+ + keratan sulfate I biosynthesis, precursor 31 + UDP in the Golgi apparatus. MAR07365, encoded by B3GNT7 or B3GNT2 or B4GAT1 or QTGAL or B3GNT4 or B3GNT8 or B3GNT3. MetaNetX MNXR95510.
- keratan sulfate I biosynthesis, precursor 31 + PAPS → H+ + keratan sulfate I biosynthesis, precursor 32 + PAP in the Golgi apparatus. MAR07366 (EC 2.8.2.-), encoded by CHST5 or CHST4 or CHST2 or CHST6. MetaNetX MNXR104187.
- keratan sulfate I biosynthesis, precursor 32 + UDP-galactose → H+ + keratan sulfate I biosynthesis, precursor 33 + UDP in the Golgi apparatus. MAR07367, encoded by B4GALT1 or B4GALT2 or B4GALT5 or B4GALT3. MetaNetX MNXR99808.
- keratan sulfate I biosynthesis, precursor 33 + UDP-N-acetylglucosamine → H+ + keratan sulfate I biosynthesis, precursor 34 + UDP in the Golgi apparatus. MAR07368, encoded by B3GNT7 or B3GNT2 or B4GAT1 or QTGAL or B3GNT4 or B3GNT8 or B3GNT3. MetaNetX MNXR95511.
- keratan sulfate I biosynthesis, precursor 34 + PAPS → H+ + keratan sulfate I biosynthesis, precursor 35 + PAP in the Golgi apparatus. MAR07369 (EC 2.8.2.-), encoded by CHST5 or CHST4 or CHST2 or CHST6. MetaNetX MNXR104188.
- keratan sulfate I biosynthesis, precursor 35 + UDP-galactose → H+ + keratan sulfate I biosynthesis, precursor 36 + UDP in the Golgi apparatus. MAR07370, encoded by B4GALT1 or B4GALT2 or B4GALT5 or B4GALT3. MetaNetX MNXR99809.
- keratan sulfate I biosynthesis, precursor 36 + PAPS → H+ + keratan sulfate I + PAP in the Golgi apparatus. MAR07371 (EC 2.8.2.17, 2.8.2.21), encoded by CHST3 or CHST7 or CHST1. MetaNetX MNXR104189.
- CMP-N-acetylneuraminate + core 2 → CMP + H+ + keratan sulfate II biosynthesis, precursor 1 in the Golgi apparatus. MAR07442 (EC 2.4.99.4), encoded by ST3GAL1 or ST3GAL4 or ST3GAL2. MetaNetX MNXR104123.
- keratan sulfate II biosynthesis, precursor 1 + UDP-galactose → H+ + keratan sulfate II biosynthesis, precursor 2 + UDP in the Golgi apparatus. MAR07443, encoded by B4GALT1 or B4GALT2 or B4GALT5 or B4GALT3. MetaNetX MNXR99814.
- keratan sulfate II biosynthesis, precursor 2 + UDP-N-acetylglucosamine → H+ + keratan sulfate II biosynthesis, precursor 3 + UDP in the Golgi apparatus. MAR07444, encoded by B3GNT7 or B3GNT2 or B4GAT1 or QTGAL or B3GNT4 or B3GNT8 or B3GNT3. MetaNetX MNXR95515.
- keratan sulfate II biosynthesis, precursor 3 + UDP-galactose → H+ + keratan sulfate II biosynthesis, precursor 4 + UDP in the Golgi apparatus. MAR07445, encoded by B4GALT1 or B4GALT2 or B4GALT5 or B4GALT3. MetaNetX MNXR99815.
- keratan sulfate II biosynthesis, precursor 4 + UDP-N-acetylglucosamine → H+ + keratan sulfate II biosynthesis, precursor 5 + UDP in the Golgi apparatus. MAR07446, encoded by B3GNT7 or B3GNT2 or B4GAT1 or QTGAL or B3GNT4 or B3GNT8 or B3GNT3. MetaNetX MNXR95516.
- keratan sulfate II biosynthesis, precursor 5 + PAPS → H+ + keratan sulfate II biosynthesis, precursor 6 + PAP in the Golgi apparatus. MAR07447 (EC 2.8.2.-), encoded by CHST5 or CHST4 or CHST2 or CHST6. MetaNetX MNXR104194.
- keratan sulfate II biosynthesis, precursor 6 + UDP-galactose → H+ + keratan sulfate II biosynthesis, precursor 7 + UDP in the Golgi apparatus. MAR07448, encoded by B4GALT1 or B4GALT2 or B4GALT5 or B4GALT3. MetaNetX MNXR99816.
- keratan sulfate II biosynthesis, precursor 7 + UDP-N-acetylglucosamine → H+ + keratan sulfate II biosynthesis, precursor 8 + UDP in the Golgi apparatus. MAR07449, encoded by B3GNT7 or B3GNT2 or B4GAT1 or QTGAL or B3GNT4 or B3GNT8 or B3GNT3. MetaNetX MNXR95517.
- keratan sulfate II biosynthesis, precursor 8 + PAPS → H+ + keratan sulfate II biosynthesis, precursor 9 + PAP in the Golgi apparatus. MAR07450 (EC 2.8.2.-), encoded by CHST5 or CHST4 or CHST2 or CHST6. MetaNetX MNXR104201.
- keratan sulfate II biosynthesis, precursor 9 + UDP-galactose → H+ + keratan sulfate II biosynthesis, precursor 10 + UDP in the Golgi apparatus. MAR07451, encoded by B4GALT1 or B4GALT2 or B4GALT5 or B4GALT3. MetaNetX MNXR99817.
- keratan sulfate II biosynthesis, precursor 10 + PAPS → H+ + keratan sulfate II (core 2-linked) + PAP in the Golgi apparatus. MAR07452 (EC 2.8.2.17, 2.8.2.21), encoded by CHST3 or CHST7 or CHST1. MetaNetX MNXR104202.
- core 4 + 2 UDP-galactose → 2 H+ + keratan sulfate II (core 4-linked), biosynthesis, precursor 1 + 2 UDP in the Golgi apparatus. MAR07471, encoded by B4GALT1 or B4GALT2 or B4GALT5 or B4GALT3. MetaNetX MNXR99810.
- CMP-N-acetylneuraminate + keratan sulfate II (core 4-linked), biosynthesis, precursor 1 → CMP + H+ + keratan sulfate II (core 4-linked), biosynthesis, precursor 2 in the Golgi apparatus. MAR07472 (EC 2.4.99.4), encoded by ST3GAL1 or ST3GAL4 or ST3GAL2. MetaNetX MNXR104125.
- keratan sulfate II (core 4-linked), biosynthesis, precursor 2 + UDP-N-acetylglucosamine → H+ + keratan sulfate II (core 4-linked), biosynthesis, precursor 3 + UDP in the Golgi apparatus. MAR07473, encoded by B3GNT7 or B3GNT2 or B4GAT1 or QTGAL or B3GNT4 or B3GNT8 or B3GNT3. MetaNetX MNXR95512.
- keratan sulfate II (core 4-linked), biosynthesis, precursor 3 + UDP-galactose → H+ + keratan sulfate II (core 4-linked), biosynthesis, precursor 4 + UDP in the Golgi apparatus. MAR07474, encoded by B4GALT1 or B4GALT2 or B4GALT5 or B4GALT3. MetaNetX MNXR99811.
- keratan sulfate II (core 4-linked), biosynthesis, precursor 4 + UDP-N-acetylglucosamine → H+ + keratan sulfate II (core 4-linked), biosynthesis, precursor 5 + UDP in the Golgi apparatus. MAR07475, encoded by B3GNT7 or B3GNT2 or B4GAT1 or QTGAL or B3GNT4 or B3GNT8 or B3GNT3. MetaNetX MNXR95513.
- keratan sulfate II (core 4-linked), biosynthesis, precursor 5 + PAPS → H+ + keratan sulfate II (core 4-linked), biosynthesis, precursor 6 + PAP in the Golgi apparatus. MAR07476 (EC 2.8.2.-), encoded by CHST5 or CHST4 or CHST2 or CHST6. MetaNetX MNXR104190.
- keratan sulfate II (core 4-linked), biosynthesis, precursor 6 + UDP-galactose → H+ + keratan sulfate II (core 4-linked), biosynthesis, precursor 7 + UDP in the Golgi apparatus. MAR07477, encoded by B4GALT1 or B4GALT2 or B4GALT5 or B4GALT3. MetaNetX MNXR99812.
- keratan sulfate II (core 4-linked), biosynthesis, precursor 7 + UDP-N-acetylglucosamine → H+ + keratan sulfate II (core 4-linked), biosynthesis, precursor 8 + UDP in the Golgi apparatus. MAR07478, encoded by B3GNT7 or B3GNT2 or B4GAT1 or QTGAL or B3GNT4 or B3GNT8 or B3GNT3. MetaNetX MNXR95514.
- keratan sulfate II (core 4-linked), biosynthesis, precursor 8 + PAPS → H+ + keratan sulfate II (core 4-linked), biosynthesis, precursor 9 + PAP in the Golgi apparatus. MAR07479 (EC 2.8.2.-), encoded by CHST5 or CHST4 or CHST2 or CHST6. MetaNetX MNXR104191.
- keratan sulfate II (core 4-linked), biosynthesis, precursor 9 + UDP-galactose → H+ + keratan sulfate II (core 4-linked), biosynthesis, precursor 10 + UDP in the Golgi apparatus. MAR07480, encoded by B4GALT1 or B4GALT2 or B4GALT5 or B4GALT3. MetaNetX MNXR99813.
- keratan sulfate II (core 4-linked), biosynthesis, precursor 10 + PAPS → H+ + keratan sulfate II (core 4-linked) + PAP in the Golgi apparatus. MAR07481 (EC 2.8.2.17, 2.8.2.21), encoded by CHST3 or CHST7 or CHST1. MetaNetX MNXR104192.

Genes: ST3GAL4, ST3GAL3, B3GNT7, B3GNT2, B4GAT1, QTGAL, B3GNT4, B3GNT8, B3GNT3, B4GALT1, B4GALT2, B4GALT5, B4GALT3, CHST5, CHST4, CHST2, CHST6, CHST3, CHST7, CHST1, ST3GAL1, ST3GAL2